1496.3080.PATRIC.KEGGprot.bhi (csbl/cdifficile_diet_interactions): Limonene and pinene degradation
Organism: an organism or community that the file does not name
3 reactions and 4 genes.
The model file names no subsystems; reactions are grouped by the subsystem or pathway that their identifiers have in BiGG, VMH, KEGG or MetaCyc, so a group may be only a fragment of its pathway.
Gene identifiers with a prefix, such as lmoi:VV02_16325, appear to be sequence matches in KEGG and can belong to other species.

1. 4-isopropenyl-7-methyloxepan-2-one lactonohydrolase (rxn14136_c), EC 3.1.1.83
   (4S,7R)-4-Isopropenyl-7-methyl-2-oxo-oxepanone + H2O → (3S)-6-Hydroxy-3-isopropenyl-heptanoate + H+  (cytosol)
   Genes: lmoi:VV02_16325 or kphy:AOZ06_24390

2. Perillyl-alcohol:NAD+ oxidoreductase (rxn02772_c), EC 1.1.1.144
   Perillyl alcohol + NAD ⇌ Perillaldehyde + NADH + H+  (cytosol)
   Genes: ag:AAC25032

3. Aldehyde:NAD+ oxidoreductase (rxn04234_c), EC 1.2.1.3
   H2O + NAD + Perillaldehyde ⇌ Perillic acid + NADH + 2 H+  (cytosol)
   Genes: cdf:CD630_22060

Genes: lmoi:VV02_16325, kphy:AOZ06_24390, ag:AAC25032, cdf:CD630_22060